# Cardiolipin Biosynthesis CL(12:0/15:1(11Z)/15:1(9Z)/18:1(11Z)) (PW006952)

Organism: Saccharomyces cerevisiae S288C
Source: YMDB

## Reactions of these enzymes among the pathway's metabolites
1. PA(12:0/15:1(11Z)) + Hydrogen Ion + Cytidine triphosphate => Pyrophosphate + CDP-DG(12:0/15:1(11Z)); enzyme: Phosphatidate cytidylyltransferase (CDS1), Phosphatidate cytidylyltransferase, mitochondrial (TAM41)
2. CDP-DG(12:0/15:1(11Z)) + Glycerol 3-phosphate => PGP(16:0/16:0) + Hydrogen Ion + Cytidine monophosphate; enzyme: CDP-diacylglycerol--glycerol-3-phosphate 3-phosphatidyltransferase (PGS1)
3. PGP(16:0/16:0) + water => phosphate + PG(16:0/16:0); enzyme: Phosphatidylglycerophosphatase GEP4, mitochondrial (GEP4)
4. PG(16:0/16:0) + CDP-DG(15:1(9Z)/18:1(11Z)) => Cytidine monophosphate + Hydrogen Ion + CL(12:0/15:1(11Z)/15:1(9Z)/18:1(11Z)); enzyme: Cardiolipin synthase (CRD1)
5. CL(12:0/15:1(11Z)/15:1(9Z)/18:1(11Z)) => 1-MLCL(0:0/16:0/16:0/16:0); enzyme: Cld1p (N1P9W4)
6. 2-MLCL(16:0/16:0/16:0/0:0) => CL(12:0/15:1(11Z)/15:1(9Z)/18:1(11Z)); enzyme: Taz1p (N1NWI7)

## Proteins
Probable 1-acyl-sn-glycerol-3-phosphate acyltransferase (SLC1, YDL052C, P33333); Glycerol-3-phosphate O-acyltransferase 1 (GPT1, YBL011W, P32784); Glycerol-3-phosphate O-acyltransferase 2 (GPT2, YKR067W, P36148); Lysophospholipid acyltransferase (ALE1, YOR175C, Q08548); CDP-diacylglycerol--glycerol-3-phosphate 3-phosphatidyltransferase (PGS1, YCL004W, P25578); Phosphatidate cytidylyltransferase (CDS1, YBR029C, P38221); Cardiolipin synthase (CRD1, YDL142C, Q07560); Lipase 5 (TGL5, YOR081C, Q12043); Lipase 4 (TGL4, YKR089C, P36165); Phosphatidylglycerophosphatase GEP4, mitochondrial (GEP4, YHR100C, P38812); Taz1p (N1NWI7); Cld1p (N1P9W4); Mitochondrial distribution and morphology protein 35 (MDM35, YKL053C-A, O60200); Mitochondrial distribution and morphology protein 10 (MDM10, YAL010C, P18409); Maintenance of mitochondrial morphology protein 1 (MMM1, YLL006W, P41800); Mitochondrial distribution and morphology protein 34 (MDM34, YGL219C, P53083); Phosphatidate cytidylyltransferase, mitochondrial (TAM41, YGR046W, P53230); Protein UPS1, mitochondrial (UPS1, YLR193C, Q05776); Lysophosphatidic acid:oleoyl-CoA acyltransferase 1 (LOA1, YPR139C, Q06508); Mitochondrial distribution and morphology protein 12 (MDM12, YOL009C, Q92328)

## Metabolites
Coenzyme A; Glycerol 3-phosphate; Pyrophosphate; LPA(16:0/0:0); Cytidine triphosphate; Palmityl-CoA; Dihydroxyacetone phosphate; Cytidine monophosphate; NADPH; NADP; hexadec-2-enoyl-CoA; palmitoyl-CoA; hydron; water; phosphate; PA(16:0/16:1(9Z)); CL(12:0/15:1(11Z)/15:1(9Z)/18:1(11Z)); 1-MLCL(0:0/16:0/16:0/16:0); 2-MLCL(16:0/16:0/16:0/0:0); CDP-DG(12:0/15:1(11Z)); CDP-DG(15:1(9Z)/18:1(11Z)); PA(12:0/15:1(11Z)); PGP(16:0/16:0); PG(16:0/16:0); Glycerone phosphate